Cardiolipin Biosynthesis CL(15:0/15:1(9Z)/18:1(9Z)/22:0) (SMP0010857, PW011715)

Organism: Saccharomyces cerevisiae
Category: Metabolic

Steps
1. Hydrogen Ion + Glycerone phosphate + NADPH => NADP + Glycerol 3-phosphate
2. (2E)-Hexadecenoyl-CoA + Glycerol 3-phosphate => Coenzyme A + 1-palmitoylglycerol 3-phosphate; catalyst: Glycerol-3-phosphate O-acyltransferase (GPT2, SCT1)
3. Palmityl-CoA + 1-palmitoylglycerol 3-phosphate => Coenzyme A + PA(15:0/15:1(9Z)); catalyst: oleoyl-CoA: lysophosphatidate acyltransferase (LOA1, ALE1, TGL4, SLC1, TGL5)
4. Transport: PA(15:0/15:1(9Z)) [Mitochondrial Outer Membrane] => PA(15:0/15:1(9Z)) [Inner Membrane]; transporter: Ups1/Mdm35p heterodimer (UPS1, MDM35)
5. Transport: PA(15:0/15:1(9Z)) [Endoplasmic Reticulum] => PA(15:0/15:1(9Z)) [Mitochondrial Outer Membrane]; transporter: ERMES COMPLEX (MMM1, MDM12, MDM10, MDM34)
6. PA(15:0/15:1(9Z)) + Cytidine triphosphate + Hydrogen Ion => CDP-DG(15:0/15:1(9Z)) + Pyrophosphate; catalyst: Phosphatidate cytidylyltransferase (CDS1, TAM41); EC 2.7.7.41
7. CDP-DG(15:0/15:1(9Z)) + Glycerol 3-phosphate => PGP(15:0/15:1(9Z)) + Cytidine monophosphate + Hydrogen Ion; catalyst: CDP-diacylglycerol--glycerol-3-phosphate 3-phosphatidyltransferase (PGS1); EC 2.7.8.5
8. PGP(15:0/15:1(9Z)) + Water => PG(15:0/15:1(9Z)) + Phosphate; catalyst: Phosphatidylglycerophosphatase GEP4, mitochondrial (GEP4); EC 3.1.3.27
9. PG(15:0/15:1(9Z)) + CDP-DG(18:1(9Z)/22:0) => Cytidine monophosphate + CL(15:0/15:1(9Z)/18:1(9Z)/22:0) + Hydrogen Ion; catalyst: Cardiolipin synthase (CMP-forming) (CRD1); EC 2.7.8.41
10. CL(15:0/15:1(9Z)/18:1(9Z)/22:0) => CL(15:0/15:1(9Z)/18:1(9Z)/22:0) (the change is not specified)
11. CL(15:0/15:1(9Z)/18:1(9Z)/22:0) => 1-MLCL(0:0/16:0/16:0/16:0); catalyst: lipase Cldp1 (CENPK1137D_3078)
12. 1-MLCL(0:0/16:0/16:0/16:0) => 2-MLCL(16:0/16:0/16:0/0:0)
13. 2-MLCL(16:0/16:0/16:0/0:0) => 2-MLCL(16:0/16:0/16:0/0:0) (the change is not specified)
14. 2-MLCL(16:0/16:0/16:0/0:0) => CL(15:0/15:1(9Z)/18:1(9Z)/22:0); catalyst: transacylase Taz1p (CENPK1137D_1833)

Proteins
Glycerol-3-phosphate O-acyltransferase 2 (GPT2, P36148); Glycerol-3-phosphate O-acyltransferase 1 (SCT1, P32784); acyl-CoA:lyso-phospholipid acyltransferase (ALE1, Q08548); Probable 1-acyl-sn-glycerol-3-phosphate acyltransferase (SLC1, P33333); Lipase 4 (TGL4, P36165); Lysophosphatidic acid:oleoyl-CoA acyltransferase 1 (LOA1, Q06508); Lipase 5 (TGL5, Q12043); CDP-diacylglycerol--glycerol-3-phosphate 3-phosphatidyltransferase (PGS1, P25578); Phosphatidate cytidylyltransferase, mitochondrial (TAM41, P53230); Phosphatidylglycerophosphatase GEP4, mitochondrial (GEP4, P38812); Protein UPS1, mitochondrial (UPS1, Q05776); Mitochondrial distribution and morphology protein 34 (MDM34, P53083); Phosphatidate cytidylyltransferase (CDS1, P38221); Mitochondrial distribution and morphology protein 35 (MDM35, O60200); Maintenance of mitochondrial morphology protein 1 (MMM1, P41800); Mitochondrial distribution and morphology protein 10 (MDM10, P18409); Mitochondrial distribution and morphology protein 12 (MDM12, Q92328); Cardiolipin synthase (CMP-forming) (CRD1, Q07560); lipase Cldp1 (CENPK1137D_3078, N1P9W4); transacylase Taz1p (CENPK1137D_1833, N1NWI7)

Metabolites
(2E)-Hexadecenoyl-CoA; 1-MLCL(0:0/16:0/16:0/16:0); 1-palmitoylglycerol 3-phosphate; 2-MLCL(16:0/16:0/16:0/0:0); CDP-DG(15:0/15:1(9Z)); CDP-DG(18:1(9Z)/22:0); CL(15:0/15:1(9Z)/18:1(9Z)/22:0); Coenzyme A; Cytidine monophosphate; Cytidine triphosphate; Glycerol 3-phosphate; Glycerone phosphate; Hydrogen Ion; NADP; NADPH; PA(15:0/15:1(9Z)); PG(15:0/15:1(9Z)); PGP(15:0/15:1(9Z)); Palmityl-CoA; Phosphate; Pyrophosphate; Water

Description
The biosynthesis of cardiolipin (CL) begins in the endoplasmic reticulum. Glycerone phosphate interacts with an NADPH resulting in the release of NADP and glycerol 3-phosphate. Glycerol 3-phosphate reacts with glycerol-3-phosphate O-acyltransferase resulting in the release of 1-acyl-sn-glycerol 3-phosphate (lysophosphatidic acid or LysoPA). The resulting compound reacts with an acyl-CoA via lysophosphatidate acyltransferase, resulting in the release of a phosphatidic acid (PA or 1,2-diacyl-sn-glycerol 3-phosphate). Phosphatidic acid is transported to the mitochondrial outer membrane. Once in, it gets transported into the mitochondrial inner membrane. The phosphatidic acid reacts with cytidine triphosphate through a phosphatidate cytidyltransferase resulting in the release of a CDP-diacylglycerol (CDP-DG). The resulting compound reacts with a glycerol 3-phosphate through a CDP-diacylglycerol-glycerol-3-phosphate 3-phosphatidyltransferase resulting in the release of cytidine monophosphate and phosphatidylglycerophosphate (PGP). PGP reacts with phosphatidylglycerophosphatase GEP4 resulting in the release of phosphatidylglycerol (PG). PG reacts with a CDP-DG through a cardiolipin synthase resulting in the release of CL and cytidine monophosphate. Cardiolipin remodelling begins with the removal of an acyl chain to form 1-monolysocardiolipin (1-MLCL) via the lipase Cld1p. This is followed by the enzyme Taz1p transferring an acyl chain from a phospholipid (e.g. phosphatidylcholine) to reform cardiolipin.